One subsystem of SRR9222331.asm1 (Gibbons-Lab/2021_microbiome_course_data), a genome-scale metabolic model of an organism or community that the file does not name: 4 reactions and 6 genes.
The model file names no subsystems; reactions are grouped by the subsystem or pathway that their identifiers have in BiGG, VMH, KEGG or MetaCyc, so a group may be only a fragment of its pathway.

1. CO2FO
   Carbon monoxide + Oxidized ferredoxin + H2O => CO2 + Reduced ferredoxin + 2 H+  (cytosol)
   Genes: k79_70_74

2. FNRR3
   Oxidized ferredoxin + Hydrogen => Reduced ferredoxin + 2 H+  (cytosol)
   Genes: k79_110_102 or k79_96_89

3. NADH dehydrogenase (ubiquinone-8 & 3.5 protons), EC 1.6.5.3
   4.5 H+ [cytosol] + NADH [cytosol] + Ubiquinone-8 [cytosol] => 3.5 H+ [extracellular space] + NAD+ [cytosol] + Ubiquinol-8 [cytosol]
   Genes: k79_110_102 and k79_110_103 and k79_110_111

4. Succinyl-coA reductase (NADPH), EC 1.2.1.76
   H+ + NADPH + Succinyl-CoA <=> CoA + NADP+ + Succinic semialdehyde  (cytosol)
   Genes: k79_110_32

Subsystem: Oxidoreduction of electron transfer metabolites